A KEGG organism pathway
Organism: Virgibacillus salidurans (Prokaryotes > Bacteria > Bacilli > Virgibacillus)
Projected from a reference pathway through KEGG orthologs, so not all of it need apply to this organism.

## Reaction sequence 1
1. Pyruvate => (S)-2-Acetolactate. (S)-2-Acetolactate + CO2 <=> 2 Pyruvate (R00226, EC 2.2.1.6). Catalysed by acetolactate synthase I/II/III large subunit: KFZ58_05070; acetolactate synthase I/III small subunit: ilvN (KFZ58_13630).
2. (S)-2-Acetolactate <=> 3-Hydroxy-3-methyl-2-oxobutanoic acid (R05071, EC 1.1.1.86). Catalysed by ketol-acid reductoisomerase: ilvC (KFZ58_13625).
3. 3-Hydroxy-3-methyl-2-oxobutanoic acid => (R)-2,3-Dihydroxy-3-methylbutanoate. (R)-2,3-Dihydroxy-3-methylbutanoate + NADP+ <=> 3-Hydroxy-3-methyl-2-oxobutanoic acid + NADPH + H+ (R04440, EC 1.1.1.86). Catalysed by ketol-acid reductoisomerase: ilvC.
* Alternative to steps 2-3: (S)-2-Acetolactate => (R)-2,3-Dihydroxy-3-methylbutanoate. (R)-2,3-Dihydroxy-3-methylbutanoate + NADP+ <=> (S)-2-Acetolactate + NADPH + H+ (R04439, EC 1.1.1.86). Catalysed by ketol-acid reductoisomerase: ilvC.
4. (R)-2,3-Dihydroxy-3-methylbutanoate => 3-Methyl-2-oxobutanoic acid. (R)-2,3-Dihydroxy-3-methylbutanoate <=> 3-Methyl-2-oxobutanoic acid + H2O (R04441, EC 4.2.1.9). Catalysed by dihydroxy-acid dehydratase: ilvD (KFZ58_13640).
5. 3-Methyl-2-oxobutanoic acid <=> L-Valine. L-Valine + 2-Oxoglutarate <=> 3-Methyl-2-oxobutanoic acid + L-Glutamate (R01214, EC 2.6.1.42). Catalysed by branched-chain amino acid aminotransferase: KFZ58_13655.
6. New starting compound: 2-Oxobutanoate => (S)-2-Aceto-2-hydroxybutanoate. Pyruvate + 2-Oxobutanoate <=> (S)-2-Aceto-2-hydroxybutanoate + CO2 (R08648, EC 2.2.1.6). Catalysed by acetolactate synthase I/II/III large subunit: KFZ58_05070; acetolactate synthase I/III small subunit: ilvN.
7. (S)-2-Aceto-2-hydroxybutanoate <=> (R)-3-Hydroxy-3-methyl-2-oxopentanoate (R05069, EC 1.1.1.86). Catalysed by ketol-acid reductoisomerase: ilvC.
8. (R)-3-Hydroxy-3-methyl-2-oxopentanoate => (R)-2,3-Dihydroxy-3-methylpentanoate. (R)-2,3-Dihydroxy-3-methylpentanoate + NADP+ <=> (R)-3-Hydroxy-3-methyl-2-oxopentanoate + NADPH + H+ (R05068, EC 1.1.1.86). Catalysed by ketol-acid reductoisomerase: ilvC.
9. (R)-2,3-Dihydroxy-3-methylpentanoate => (S)-3-Methyl-2-oxopentanoic acid. (R)-2,3-Dihydroxy-3-methylpentanoate <=> (S)-3-Methyl-2-oxopentanoic acid + H2O (R05070, EC 4.2.1.9). Catalysed by dihydroxy-acid dehydratase: ilvD.
10. (S)-3-Methyl-2-oxopentanoic acid <=> L-Isoleucine. L-Isoleucine + 2-Oxoglutarate <=> (S)-3-Methyl-2-oxopentanoic acid + L-Glutamate (R02199, EC 2.6.1.42). Catalysed by branched-chain amino acid aminotransferase: KFZ58_13655.

## Reaction sequence 2
1. Oxaloacetate + Acetyl-CoA => Citrate. Citrate + CoA <=> Acetyl-CoA + H2O + Oxaloacetate (R00351, EC 2.3.3.1, 2.3.3.5). Catalysed by citrate synthase: citZ (KFZ58_11490).
2. Citrate => Isocitrate. Citrate <=> cis-Aconitate + H2O (R01325, EC 4.2.1.3). Catalysed by aconitate hydratase: KFZ58_07870, acnA (KFZ58_09300). Then: Isocitrate <=> cis-Aconitate + H2O (R01900, EC 4.2.1.3). Catalysed by aconitate hydratase: KFZ58_07870, acnA. Alternatively: Citrate <=> Isocitrate (R01324, EC 4.2.1.3). Catalysed by aconitate hydratase: KFZ58_07870, acnA.
3. Isocitrate => 2-Oxoglutarate. Isocitrate + NADP+ <=> Oxalosuccinate + NADPH + H+ (R01899, EC 1.1.1.42). Catalysed by isocitrate dehydrogenase: icd (KFZ58_11485). Then: Oxalosuccinate <=> 2-Oxoglutarate + CO2 (R00268, EC 1.1.1.42). Catalysed by isocitrate dehydrogenase: icd. Alternatively: Isocitrate + NADP+ <=> 2-Oxoglutarate + CO2 + NADPH + H+ (R00267, EC 1.1.1.42). Catalysed by isocitrate dehydrogenase: icd.

## Reaction sequence 3
1. L-Glutamate => N-Acetyl-L-glutamate. Acetyl-CoA + L-Glutamate <=> CoA + N-Acetyl-L-glutamate (R00259, EC 2.3.1.1). Catalysed by glutamate N-acetyltransferase / amino-acid N-acetyltransferase: argJ (KFZ58_06440).
2. N-Acetyl-L-glutamate => N-Acetyl-L-glutamate 5-phosphate. ATP + N-Acetyl-L-glutamate <=> ADP + N-Acetyl-L-glutamate 5-phosphate (R02649, EC 2.7.2.8). Catalysed by acetylglutamate kinase: argB (KFZ58_06445).
3. N-Acetyl-L-glutamate 5-phosphate => N-Acetyl-L-glutamate 5-semialdehyde. N-Acetyl-L-glutamate 5-semialdehyde + Orthophosphate + NADP+ <=> N-Acetyl-L-glutamate 5-phosphate + NADPH + H+ (R03443, EC 1.2.1.38). Catalysed by N-acetyl-gamma-glutamyl-phosphate reductase: argC (KFZ58_06435).
4. N-Acetyl-L-glutamate 5-semialdehyde => N-Acetylornithine. N-Acetylornithine + 2-Oxoglutarate <=> N-Acetyl-L-glutamate 5-semialdehyde + L-Glutamate (R02283, EC 2.6.1.11). Catalysed by acetylornithine/N-succinyldiaminopimelate aminotransferase: KFZ58_06450.
5. N-Acetylornithine => L-Ornithine. N-Acetylornithine + L-Glutamate <=> L-Ornithine + N-Acetyl-L-glutamate (R02282, EC 2.3.1.35). Catalysed by glutamate N-acetyltransferase / amino-acid N-acetyltransferase: argJ.

## Reaction sequence 4
1. 3-Methyl-2-oxobutanoic acid + Acetyl-CoA => alpha-Isopropylmalate. alpha-Isopropylmalate + CoA <=> Acetyl-CoA + 3-Methyl-2-oxobutanoic acid + H2O (R01213, EC 2.3.3.13). Catalysed by 2-isopropylmalate synthase: KFZ58_13620.
2. alpha-Isopropylmalate => (2R,3S)-3-Isopropylmalate. alpha-Isopropylmalate <=> 2-Isopropylmaleate + H2O (R03968, EC 4.2.1.33). Catalysed by 3-isopropylmalate/(R)-2-methylmalate dehydratase large subunit: leuC (KFZ58_13610); 3-isopropylmalate/(R)-2-methylmalate dehydratase small subunit: leuD (KFZ58_13605), leuD (KFZ58_15155). Then: (2R,3S)-3-Isopropylmalate <=> 2-Isopropylmaleate + H2O (R04001, EC 4.2.1.33). Catalysed by 3-isopropylmalate/(R)-2-methylmalate dehydratase large subunit: leuC; 3-isopropylmalate/(R)-2-methylmalate dehydratase small subunit: leuD.
3. (2R,3S)-3-Isopropylmalate => 4-Methyl-2-oxopentanoate. (2R,3S)-3-Isopropylmalate + NAD+ <=> (2S)-2-Isopropyl-3-oxosuccinate + NADH + H+ (R04426, EC 1.1.1.85). Catalysed by 3-isopropylmalate dehydrogenase: leuB (KFZ58_13615). Then: 4-Methyl-2-oxopentanoate + CO2 <=> (2S)-2-Isopropyl-3-oxosuccinate (R01652). Non-enzymatic.

## Reaction sequence 5 (genes listed for only part of it)
1. Pyruvate => (R)-2-Methylmalate. Reaction R07399. No gene is listed for this step.
2. (R)-2-Methylmalate => 2-Methylmaleate. (R)-2-Methylmalate <=> 2-Methylmaleate + H2O (R03896, EC 4.2.1.35). Catalysed by 3-isopropylmalate/(R)-2-methylmalate dehydratase large subunit: leuC; 3-isopropylmalate/(R)-2-methylmalate dehydratase small subunit: leuD.
3. 2-Methylmaleate => D-erythro-3-Methylmalate. 2-Methylmaleate + H2O <=> D-erythro-3-Methylmalate (R03898, EC 4.2.1.35). Catalysed by 3-isopropylmalate/(R)-2-methylmalate dehydratase large subunit: leuC; 3-isopropylmalate/(R)-2-methylmalate dehydratase small subunit: leuD.
4. D-erythro-3-Methylmalate => 2-Oxobutanoate. 2-Oxobutanoate + CO2 + NADH + H+ <=> D-erythro-3-Methylmalate + NAD+ (R00994, EC 1.1.1.85). Catalysed by 3-isopropylmalate dehydrogenase: leuB.

## Further reactions
* L-Aspartate => 4-Phospho-L-aspartate. ATP + L-Aspartate <=> ADP + 4-Phospho-L-aspartate (R00480, EC 2.7.2.4). Catalysed by aspartate kinase: dapG (KFZ58_09080), KFZ58_10120.
* 4-Phospho-L-aspartate => L-Aspartate 4-semialdehyde. L-Aspartate 4-semialdehyde + Orthophosphate + NADP+ <=> 4-Phospho-L-aspartate + NADPH + H+ (R02291, EC 1.2.1.11). Catalysed by aspartate-semialdehyde dehydrogenase: asd (KFZ58_09075).
* Links 2-Oxoglutarate + L-Phenylalanine and L-Glutamate + Phenylpyruvate. L-Phenylalanine + 2-Oxoglutarate <=> Phenylpyruvate + L-Glutamate (R00694, EC 2.6.1.1). Catalysed by aspartate aminotransferase: KFZ58_09585.
* Links 2-Oxoglutarate + L-Tyrosine and L-Glutamate + 3-(4-Hydroxyphenyl)pyruvate. L-Tyrosine + 2-Oxoglutarate <=> 3-(4-Hydroxyphenyl)pyruvate + L-Glutamate (R00734, EC 2.6.1.1). Catalysed by aspartate aminotransferase: KFZ58_09585.
* 2-Oxoglutarate => Succinyl-CoA. 2-Oxoglutarate + CoA + NAD+ <=> Succinyl-CoA + CO2 + NADH + H+ (R08549, EC 1.2.1.105). Catalysed by 2-oxoglutarate dehydrogenase E1 component: KFZ58_06520; dihydrolipoyl dehydrogenase: lpdA (KFZ58_08115), lpdA (KFZ58_10090); 2-oxoglutarate dehydrogenase E2 component (dihydrolipoamide succinyltransferase): odhB (KFZ58_06525).
* 2-Oxoadipate => Glutaryl-CoA. 2-Oxoadipate + CoA + NAD+ <=> Glutaryl-CoA + CO2 + NADH + H+ (R01933, EC 1.2.1.-). Catalysed by dihydrolipoyl dehydrogenase: lpdA; 2-oxoglutarate dehydrogenase E2 component (dihydrolipoamide succinyltransferase): odhB.
* Pyruvate => Acetyl-CoA. Pyruvate + CoA + NAD+ <=> Acetyl-CoA + CO2 + NADH + H+ (R00209, EC 1.2.1.104). Catalysed by pyruvate dehydrogenase E1 component subunit alpha: pdhA (KFZ58_08100), pdhA (KFZ58_14165); pyruvate dehydrogenase E1 component subunit beta: KFZ58_08105, KFZ58_14160; dihydrolipoyl dehydrogenase: lpdA; pyruvate dehydrogenase E2 component (dihydrolipoyllysine-residue acetyltransferase): KFZ58_08110, KFZ58_14155.
* 3-Methyl-2-oxobutanoic acid => 2-Methylpropanoyl-CoA. 3-Methyl-2-oxobutanoic acid + CoA + NAD+ <=> 2-Methylpropanoyl-CoA + CO2 + NADH + H+ (R01210, EC 1.2.1.25). Catalysed by 2-oxoisovalerate dehydrogenase E1 component subunit alpha: KFZ58_10085; 2-oxoisovalerate dehydrogenase E1 component subunit beta: KFZ58_10080; dihydrolipoyl dehydrogenase: lpdA; 2-oxoisovalerate dehydrogenase E2 component (dihydrolipoyl transacylase): KFZ58_10075.
* 2-Oxobutanoate <=> (S)-2-Aminobutanoate. (S)-2-Aminobutanoate + 2-Oxoglutarate <=> 2-Oxobutanoate + L-Glutamate (R10991, EC 2.6.1.42). Catalysed by branched-chain amino acid aminotransferase: KFZ58_13655.
* (S)-3-Methyl-2-oxopentanoic acid => (S)-2-Methylbutanoyl-CoA. (S)-3-Methyl-2-oxopentanoic acid + CoA + NAD+ <=> (S)-2-Methylbutanoyl-CoA + CO2 + NADH + H+ (R03171, EC 1.2.1.25). Catalysed by 2-oxoisovalerate dehydrogenase E1 component subunit alpha: KFZ58_10085; 2-oxoisovalerate dehydrogenase E1 component subunit beta: KFZ58_10080; dihydrolipoyl dehydrogenase: lpdA; 2-oxoisovalerate dehydrogenase E2 component (dihydrolipoyl transacylase): KFZ58_10075.
* Oxaloacetate <=> L-Aspartate. L-Aspartate + 2-Oxoglutarate <=> Oxaloacetate + L-Glutamate (R00355, EC 2.6.1.1). Catalysed by aspartate aminotransferase: KFZ58_09585.
* alpha-Isopropylmalate => (2R,3S)-3-Isopropylmalate. (2R,3S)-3-Isopropylmalate <=> alpha-Isopropylmalate (R10170, EC 4.2.1.33). Catalysed by 3-isopropylmalate/(R)-2-methylmalate dehydratase large subunit: leuC; 3-isopropylmalate/(R)-2-methylmalate dehydratase small subunit: leuD.
* (2R,3S)-3-Isopropylmalate => 4-Methyl-2-oxopentanoate. (2R,3S)-3-Isopropylmalate + NAD+ <=> 4-Methyl-2-oxopentanoate + CO2 + NADH + H+ (R10052, EC 1.1.1.85). Catalysed by 3-isopropylmalate dehydrogenase: leuB.
* 4-Methyl-2-oxopentanoate <=> L-Leucine. L-Leucine + 2-Oxoglutarate <=> 4-Methyl-2-oxopentanoate + L-Glutamate (R01090, EC 2.6.1.42). Catalysed by branched-chain amino acid aminotransferase: KFZ58_13655.
* 4-Methyl-2-oxopentanoate => 3-Methylbutanoyl-CoA. 4-Methyl-2-oxopentanoate + CoA + NAD+ <=> 3-Methylbutanoyl-CoA + CO2 + NADH + H+ (R01651, EC 1.2.1.25). Catalysed by 2-oxoisovalerate dehydrogenase E1 component subunit alpha: KFZ58_10085; 2-oxoisovalerate dehydrogenase E1 component subunit beta: KFZ58_10080; dihydrolipoyl dehydrogenase: lpdA; 2-oxoisovalerate dehydrogenase E2 component (dihydrolipoyl transacylase): KFZ58_10075.
* 2-(2'-Methylthio)ethylmalic acid <=> 3-(2'-Methylthio)ethylmalic acid (R08620, EC 4.2.1.170). Catalysed by 3-isopropylmalate/(R)-2-methylmalate dehydratase large subunit: leuC.
* Links 2-Oxo-5-methylthiopentanoic acid and Homomethionine. 2-Oxo-5-methylthiopentanoic acid + L-Amino acid <=> Homomethionine + 2-Oxo acid (R08622, EC 2.6.1.-). Catalysed by branched-chain amino acid aminotransferase: KFZ58_13655.
* 2-(3'-Methylthio)propylmalic acid <=> 3-(3'-Methylthio)propylmalic acid (R08624, EC 4.2.1.170). Catalysed by 3-isopropylmalate/(R)-2-methylmalate dehydratase large subunit: leuC.
* Links 2-Oxo-6-methylthiohexanoic acid and Dihomomethionine. 2-Oxo-6-methylthiohexanoic acid + L-Amino acid <=> Dihomomethionine + 2-Oxo acid (R08626, EC 2.6.1.-). Catalysed by branched-chain amino acid aminotransferase: KFZ58_13655.
* 2-(4'-Methylthio)butylmalic acid <=> 3-(4'-Methylthio)butylmalic acid (R08628, EC 4.2.1.170). Catalysed by 3-isopropylmalate/(R)-2-methylmalate dehydratase large subunit: leuC.
* 2-(5'-Methylthio)pentylmalic acid <=> 3-(5'-Methylthio)pentylmalic acid (R08634, EC 4.2.1.170). Catalysed by 3-isopropylmalate/(R)-2-methylmalate dehydratase large subunit: leuC.
* 2-(6'-Methylthio)hexylmalic acid <=> 3-(6'-Methylthio)hexylmalic acid (R08641, EC 4.2.1.170). Catalysed by 3-isopropylmalate/(R)-2-methylmalate dehydratase large subunit: leuC.
* 2-(7'-Methylthio)heptylmalic acid <=> 3-(7'-Methylthio)heptylmalic acid (R08645, EC 4.2.1.170). Catalysed by 3-isopropylmalate/(R)-2-methylmalate dehydratase large subunit: leuC.

Name of this pathway: 2-Oxocarboxylic acid metabolism - Virgibacillus salidurans
KEGG pathway vik01210
Class: Pathway map

2-Oxocarboxylic acids, also called 2-oxo acids and alpha-keto acids, are the most elementary set of metabolites that includes pyruvate (2-oxopropanoate), 2-oxobutanoate, oxaloacetate (2-oxosuccinate) and 2-oxoglutarate. This diagram illustrates the architecture of chain extension and modification reaction modules for 2-oxocarboxylic acids. The chain extension module RM001 is a tricarboxylic pathway where acetyl-CoA derived carbon is used to extend the chain length by one. The chain modification modules RM002 (including RM032) and RM033, together with a reductive amination step (RC00006 or RC00036), generate basic and branched-chain amino acids, respectively. The modification module RM030 is used in the biosynthesis of glucosinolates, a class of plant secondary metabolites, for conversion to oxime followed by addition of thio-glucose moiety. Furthermore, the chain extension from 2-oxoadipate to 2-oxosuberate is followed by coenzyme B biosynthesis in methonogenic archaea.

## Modules complete in this genome
* Valine/isoleucine biosynthesis, pyruvate => valine / 2-oxobutanoate => isoleucine (M00019)
* Ornithine biosynthesis, glutamate => ornithine (M00028)
* Citrate cycle, first carbon oxidation, oxaloacetate => 2-oxoglutarate (M00010)
* Citrate cycle, second carbon oxidation, 2-oxoglutarate => oxaloacetate (M00011)
* Leucine biosynthesis, 2-oxoisovalerate => 2-oxoisocaproate (M00432)
* Pyruvate oxidation, pyruvate => acetyl-CoA (M00307)
